Glycosphingolipid metabolism in Homo sapiens
Subsystem of SYN (opencobra/COBRA.papers), a genome-scale metabolic model of Homo sapiens. It holds 22 reactions and 24 genes.

1. Galactosylceramidase, EC 3.2.1.46
   Water + Psychosine -> Sphingosine + D-Galactose  (lysosome)
   Genes: GALC
   Evidence: PMID 8281145

2. UDP-Alpha-D-Galactose:Sphingosine 1-Beta-Galactosyltransferase, EC 2.4.1.23
   Uridine-5'-Diphosphate-D-Galactose + Sphingosine <-> Proton + Uridine Diphosphate + Psychosine  (cytosol)

3. Globotriaosylceramide 3-Beta-N-Acetylgalactosaminyltransferase, EC 2.4.1.79
   Trihexosyl Ceramide + Uridine-5'-Diphosphate-N-Acetyl-D-Galactosamine -> Proton + Uridine Diphosphate + Globoside  (cytosol)
   Genes: B3GALNT1

4. Beta-N-Acetylhexosaminidase, EC 3.2.1.52
   Water + Globoside -> Trihexosyl Ceramide + N-Acetyl-D-Galactosamine  (cytosol)
   Genes: HEXB or HEXD or HEXA

5. Globoside Alpha-N-Acetylgalactosaminyltransferase, EC 2.4.1.88
   Globoside + Uridine-5'-Diphosphate-N-Acetyl-D-Galactosamine -> Proton + Uridine Diphosphate + N-Acetyl-D-galactosaminyl-N-Acetyl-D-galactosaminyl-1,3-D-galactosyl-1,4-D-galactosyl-1,4-D-glucosylceramide  (cytosol)
   Genes: GBGT1

6. Alpha-N-Acetylgalactosaminidase, EC 3.2.1.49
   Water + N-Acetyl-D-galactosaminyl-N-Acetyl-D-galactosaminyl-1,3-D-galactosyl-1,4-D-galactosyl-1,4-D-glucosylceramide -> N-Acetyl-D-Galactosamine + Globoside  (cytosol)
   Genes: NAGA

7. (N-Acetylneuraminyl)-Galactosylglucosylceramide N-Acetylgalactosaminyltransferase, EC 2.4.1.92
   Galactosyl Glucosyl Ceramide + Uridine-5'-Diphosphate-N-Acetyl-D-Galactosamine -> Proton + Uridine Diphosphate + Gibberellin A2  (cytosol)
   Genes: B4GALNT1

8. Ganglioside Galactosyltransferase, EC 2.4.1.62
   Uridine-5'-Diphosphate-D-Galactose + Gibberellin A2 -> Proton + Uridine Diphosphate + Gibberellin A1  (cytosol)
   Genes: B3GALT4 or B3GALT4

9. Beta-Galactoside Alpha-2, 3-Sialyltransferase, EC 2.4.99.4
   Cytidine-5'-Monophosphate-N-Acetyl-Beta-Neuraminate + Gibberellin A1 -> Proton + Cytidine 5'-Monophosphate + Gm1B  (cytosol)
   Genes: ST3GAL1 or ST3GAL4 or ST3GAL2

10. HMR 0823, EC 2.4.99.-, 2.4.99.7
   Cytidine-5'-Monophosphate-N-Acetyl-Beta-Neuraminate + Gm1B -> Proton + Cytidine 5'-Monophosphate + N-Acetylneuraminosyl-D-Galactosyl-N-Acetyl-D-Galactosaminyl-(N-Acetylneuraminosyl)-D-Galactosyl-D-Glucosylceramide Dianion  (cytosol)
   Genes: ST6GALNAC5 or ST6GALNAC4 or ST6GALNAC6 or ST6GALNAC3

11. Lactosylceramide Alpha-2, 3-Sialyltransferase, EC 2.4.99.9
   Cytidine-5'-Monophosphate-N-Acetyl-Beta-Neuraminate + Gibberellin A1 -> Proton + Cytidine 5'-Monophosphate + Ganglioside Gm1  (cytosol)
   Genes: ST3GAL5

12. Alpha-N-Acetylneuraminate Alpha-2, 8-Sialyltransferase, EC 2.4.99.8
   Cytidine-5'-Monophosphate-N-Acetyl-Beta-Neuraminate + Ganglioside Gm1 -> Proton + Cytidine 5'-Monophosphate + Gd1B  (cytosol)
   Genes: ST8SIA1

13. Beta-Galactoside Alpha-2, 3-Sialyltransferase, EC 2.4.99.4
   Cytidine-5'-Monophosphate-N-Acetyl-Beta-Neuraminate + Gd1B -> Proton + Cytidine 5'-Monophosphate + Gt1B  (cytosol)
   Genes: ST3GAL1 or ST3GAL4 or ST3GAL2

14. HMR 0846, EC 2.4.99.-
   Cytidine-5'-Monophosphate-N-Acetyl-Beta-Neuraminate + Gt1B -> Proton + Cytidine 5'-Monophosphate + Gq1B  (cytosol)
   Genes: ST8SIA5

15. Exo-Alpha-Sialidase, EC 3.2.1.18
   Water + Gq1B -> N-Acetylneuraminate + Gt1B  (cytosol)
   Genes: NEU2 or NEU3 or NEU4 or NEU1 or NEU1 or NEU1

16. Beta-N-Acetylhexosaminidase, EC 3.2.1.52
   Water + Gibberellin A2 -> Galactosyl Glucosyl Ceramide + N-Acetyl-D-Galactosamine  (cytosol)
   Genes: HEXB or HEXD or HEXA

17. Lactosylceramide Alpha-2, 3-Sialyltransferase, EC 2.4.99.9
   Galactosyl Glucosyl Ceramide + Cytidine-5'-Monophosphate-N-Acetyl-Beta-Neuraminate -> Proton + Cytidine 5'-Monophosphate + Alpha-N-Acetylneuraminosyl-(2->3)-Beta-D-Galactosyl-(1->4)-Beta-D-Glucosylceramide  (cytosol)
   Genes: ST3GAL5

18. (N-Acetylneuraminyl)-Galactosylglucosylceramide N-Acetylgalactosaminyltransferase, EC 2.4.1.92
   Uridine-5'-Diphosphate-N-Acetyl-D-Galactosamine + Alpha-N-Acetylneuraminosyl-(2->3)-Beta-D-Galactosyl-(1->4)-Beta-D-Glucosylceramide -> Proton + Uridine Diphosphate + N-Acetyl-Beta-D-Galactosaminyl-(1->4)-[Alpha-N-Acetylneuraminosyl-(2->3)]-Beta-D-Galactosyl-Beta-D-Glucosyl-(1<->1)-Ceramide Anion  (cytosol)
   Genes: B4GALNT1

19. Beta-N-Acetylhexosaminidase, EC 3.2.1.52
   Water + N-Acetyl-Beta-D-Galactosaminyl-(1->4)-[Alpha-N-Acetylneuraminosyl-(2->3)]-Beta-D-Galactosyl-Beta-D-Glucosyl-(1<->1)-Ceramide Anion -> N-Acetyl-D-Galactosamine + Alpha-N-Acetylneuraminosyl-(2->3)-Beta-D-Galactosyl-(1->4)-Beta-D-Glucosylceramide  (cytosol)
   Genes: HEXB or HEXD or HEXA

20. Alpha-N-Acetylneuraminate Alpha-2, 8-Sialyltransferase, EC 2.4.99.8
   Cytidine-5'-Monophosphate-N-Acetyl-Beta-Neuraminate + N-Acetyl-Beta-D-Galactosaminyl-(1->4)-[Alpha-N-Acetylneuraminosyl-(2->3)]-Beta-D-Galactosyl-Beta-D-Glucosyl-(1<->1)-Ceramide Anion -> Proton + Cytidine 5'-Monophosphate + GalNac-Beta1->4(Neuac-Alpha2->8Neuac2->3)Gal-Beta1->4Glc-Beta1->1'Cer  (cytosol)
   Genes: ST8SIA1

21. Ganglioside Galactosyltransferase, EC 2.4.1.62
   Uridine-5'-Diphosphate-D-Galactose + GalNac-Beta1->4(Neuac-Alpha2->8Neuac2->3)Gal-Beta1->4Glc-Beta1->1'Cer -> Proton + Uridine Diphosphate + Gd1B  (cytosol)
   Genes: B3GALT4 or B3GALT4

22. Lactosylceramide Alpha-2, 3-Sialyltransferase, EC 2.4.99.9
   Cytidine-5'-Monophosphate-N-Acetyl-Beta-Neuraminate + Gibberellin A2 -> Proton + Cytidine 5'-Monophosphate + N-Acetyl-Beta-D-Galactosaminyl-(1->4)-[Alpha-N-Acetylneuraminosyl-(2->3)]-Beta-D-Galactosyl-Beta-D-Glucosyl-(1<->1)-Ceramide Anion  (cytosol)
   Genes: ST6GALNAC2 or ST3GAL5